iS_1188 (pascalaldo/bigg_models_data): Transport, Outer Membrane Porin (part 1 of 2)
Organism: an organism or community that the file does not name
270 reactions and 6 genes.

- (R)-Propane-1,2-diol [extracellular space] ⇌ (R)-Propane-1,2-diol [periplasm]. (R)-Propane-1,2-diol transport via diffusion (extracellular to periplasm), encoded by S0310 or S0990 or ompN or S2429.
- (S)-Propane-1,2-diol [extracellular space] ⇌ (S)-Propane-1,2-diol [periplasm]. (S)-Propane-1,2-diol transport via diffusion (extracellular to periplasm), encoded by S0310 or S0990 or ompN or S2429.
- 2',3'-Cyclic AMP [extracellular space] ⇌ 2',3'-Cyclic AMP [periplasm]. 23cAMP transport via diffusion (extracellular to periplasm), encoded by S0310 or S0990 or ompN or S2429.
- 2',3'-Cyclic CMP [extracellular space] ⇌ 2',3'-Cyclic CMP [periplasm]. 23cCMP transport via diffusion (extracellular to periplasm), encoded by S0310 or S0990 or ompN or S2429.
- 2',3'-Cyclic GMP [extracellular space] ⇌ 2',3'-Cyclic GMP [periplasm]. 23cGMP transport via diffusion (extracellular to periplasm), encoded by S0310 or S0990 or ompN or S2429.
- 2',3'-Cyclic UMP [extracellular space] ⇌ 2',3'-Cyclic UMP [periplasm]. 23cUMP transport via diffusion (extracellular to periplasm), encoded by S0310 or S0990 or ompN or S2429.
- 2,3-diaminopropionate [extracellular space] ⇌ 2,3-diaminopropionate [periplasm]. 2,3-diaminopropionate transport via diffusion, encoded by S0310 or S0990 or ompN or S2429.
- meso-2,6-Diaminoheptanedioate [extracellular space] ⇌ meso-2,6-Diaminoheptanedioate [periplasm]. meso-2,6-Diaminoheptanedioate transport via diffusion (extracellular to periplasm), encoded by S0310 or S0990 or ompN or S2429.
- 3,4-Dihydroxyphenylacetaldehyde [extracellular space] ⇌ 3,4-Dihydroxyphenylacetaldehyde [periplasm]. dihydroxyphenylacetaldehyde transport via diffusion (extracellular to periplasm), encoded by S0310 or S0990 or ompN or S2429.
- 3'-AMP [extracellular space] ⇌ 3'-AMP [periplasm]. 3AMP transport via diffusion (extracellular to periplasm), encoded by S0310 or S0990 or ompN or S2429.
- 3'-cmp [extracellular space] ⇌ 3'-cmp [periplasm]. 3CMP transport via diffusion (extracellular to periplasm), encoded by S0310 or S0990 or ompN or S2429.
- 3'-GMP [extracellular space] ⇌ 3'-GMP [periplasm]. 3GMP transport via diffusion (extracellular to periplasm), encoded by S0990 or ompN or S2429 or S0310.
- 3-Hydroxypropanoate [extracellular space] ⇌ 3-Hydroxypropanoate [periplasm]. 3-hydroxypropionate transport via diffusion (extracellular to periplasm), encoded by ompN or S0990 or S2429 or S0310.
- L-alanine-D-glutamate-meso-2,6-diaminoheptanedioate [extracellular space] ⇌ L-alanine-D-glutamate-meso-2,6-diaminoheptanedioate [periplasm]. LalaDgluMdap (tripeptide) transport via diffusion (extracellular to periplasm), encoded by S0310 or S0990 or ompN or S2429.
- 3'-UMP [extracellular space] ⇌ 3'-UMP [periplasm]. 3UMP transport via diffusion (extracellular to periplasm), encoded by S0310 or S0990 or ompN or S2429.
- 4-Hydroxyphenylacetaldehyde [extracellular space] ⇌ 4-Hydroxyphenylacetaldehyde [periplasm]. 4-hydroxyphenylacetaldehyde transport via diffusion (extracellular to periplasm), encoded by S0310 or S0990 or ompN or S2429.
- L-alanine-D-glutamate-meso-2,6-diaminoheptanedioate-D-alanine [extracellular space] ⇌ L-alanine-D-glutamate-meso-2,6-diaminoheptanedioate-D-alanine [periplasm]. LalaDgluMdapDala (pentapeptide) transport via diffusion (extracellular to periplasm), encoded by S0310 or S0990 or ompN or S2429.
- 5-Dehydro-D-gluconate [extracellular space] ⇌ 5-Dehydro-D-gluconate [periplasm]. 5-Dehydro-D-gluconate transport via diffusion (extracellular to periplasm), encoded by S0310 or S0990 or S2429 or ompN.
- 5-Methylthio-D-ribose [extracellular space] ⇌ 5-Methylthio-D-ribose [periplasm]. 5-Methylthio-D-ribose transport via proton diffusion (extracellular to periplasm), encoded by ompN or S0990 or S2429 or S0310.
- 4-Aminobutanoate [extracellular space] ⇌ 4-Aminobutanoate [periplasm]. 4-aminobutyrate transport via diffusion (extracellular to periplasm), encoded by S0310 or S0990 or ompN or S2429.
- Acetoacetate [extracellular space] ⇌ Acetoacetate [periplasm]. acetoacetate transport via diffusion (extracellular to periplasm), encoded by S0310 or S0990 or ompN or S2429.
- Acetaldehyde [extracellular space] ⇌ Acetaldehyde [periplasm]. acetaldehyde transport via diffusion (extracellular to periplasm), encoded by S0310 or S0990 or ompN or S2429.
- N-Acetyl-D-galactosamine 1-phosphate [extracellular space] ⇌ N-Acetyl-D-galactosamine 1-phosphate [periplasm]. N-acetyl-D-galactosamine 1-phosphate transport via diffusion (extracellular to periplasm), encoded by S0310 or S0990 or ompN or S2429.
- N-Acetyl-D-galactosamine [extracellular space] ⇌ N-Acetyl-D-galactosamine [periplasm]. N-acetyl-D-galactosamine transport via diffusion (extracellular to periplasm), encoded by S0310 or S0990 or ompN or S2429.
- N-Acetyl-D-glucosamine 1-phosphate [extracellular space] ⇌ N-Acetyl-D-glucosamine 1-phosphate [periplasm]. N-acetyl-D-glucosamine 1-phosphate transport via diffusion (extracellular to periplasm), encoded by S0310 or S0990 or ompN or S2429.
- N-Acetyl-D-glucosamine [extracellular space] ⇌ N-Acetyl-D-glucosamine [periplasm]. N-Acetyl-D-glucosamine transport via diffusion (extracellular to periplasm), encoded by S0310 or S0990 or ompN or S2429.
- N-Acetyl-D-mannosamine [extracellular space] ⇌ N-Acetyl-D-mannosamine [periplasm]. N-acetyl-D-mannosamine transport via diffusion (extracellular to periplasm), encoded by S0310 or S0990 or ompN or S2429.
- N-Acetylmuramate [extracellular space] → N-Acetylmuramate [periplasm]. N-acetylmuramate transport via diffusion (extracellular to periplasm), encoded by S0310 or S0990 or ompN or S2429.
- O-Acetyl-L-serine [extracellular space] ⇌ O-Acetyl-L-serine [periplasm]. O-Acetyl-L-serine transport via diffusion (extracellular to periplasm), encoded by ompN or S2429 or S0310 or S0990.
- Acetate [extracellular space] ⇌ Acetate [periplasm]. Acetate transport via diffusion (extracellular to periplasm), encoded by S0310 or S0990 or ompN or S2429.
- Adenine [extracellular space] ⇌ Adenine [periplasm]. adenine transport via diffusion (extracellular to periplasm), encoded by S0310 or S0990 or ompN or S2429.
- Agmatine [extracellular space] ⇌ Agmatine [periplasm]. agmatine transport via diffusion (extracellular to periplasm), encoded by S0310 or S0990 or ompN or S2429.
- 2-Oxoglutarate [extracellular space] ⇌ 2-Oxoglutarate [periplasm]. alpha-ketoglutarate transport via diffusion (extracellular to periplasm), encoded by S0310 or S0990 or ompN or S2429.
- D-Alanyl-D-alanine [extracellular space] ⇌ D-Alanyl-D-alanine [periplasm]. D-alanyl-D-alanine (DalaDala) transport via diffusion (extracellular to periplasm), encoded by S0310 or S0990 or ompN or S2429.
- L-Alanine [extracellular space] ⇌ L-Alanine [periplasm]. L-alanine transport via diffusion (extracellular to periplasm), encoded by S0310 or S0990 or ompN or S2429.
- Allantoin [extracellular space] ⇌ Allantoin [periplasm]. allantoin transport via diffusion (extracellular to periplasm), encoded by S0310 or S0990 or ompN or S2429.
- D-Allose [extracellular space] ⇌ D-Allose [periplasm]. Allose transport via diffusion (extracellular to periplasm), encoded by S0310 or S0990 or ompN or S2429.
- AMP [extracellular space] ⇌ AMP [periplasm]. AMP transport via diffusion (extracellular to periplasm), encoded by S2429 or S0990 or ompN or S0310.
- N-Acetyl-D-glucosamine(anhydrous)N-Acetylmuramic acid [extracellular space] ⇌ N-Acetyl-D-glucosamine(anhydrous)N-Acetylmuramic acid [periplasm]. GlcNAc-anhMurNAc transport via diffusion (extracellular to periplasm), encoded by S0310 or S0990 or ompN or S2429.
- Arbutin [extracellular space] → Arbutin [periplasm]. arbutin transport via diffusion (extracellular to periplasm), encoded by S2429 or ompN or S0310 or S0990.
- L-Arabinose [extracellular space] ⇌ L-Arabinose [periplasm]. L-arabinose transport via diffusion (extracellular to periplasm), encoded by S0310 or S0990 or ompN or S2429.
- L-Arginine [extracellular space] ⇌ L-Arginine [periplasm]. L-arginine transport via diffusion (extracellular to periplasm), encoded by S0310 or S0990 or ompN or S2429.
- L-Ascorbate [extracellular space] ⇌ L-Ascorbate [periplasm]. L-ascorbate transport via diffusion (extracellular to periplasm), encoded by S0310 or S0990 or ompN or S2429.
- L-Asparagine [extracellular space] ⇌ L-Asparagine [periplasm]. L-asparagine transport via diffusion (extracellular to periplasm), encoded by S0310 or S0990 or ompN or S2429.
- arsenite [extracellular space] ⇌ arsenite [periplasm]. arsenite transport via diffusion (extracellular to periplasm), encoded by S0310 or S0990 or ompN or S2429.
- L-Aspartate [extracellular space] ⇌ L-Aspartate [periplasm]. L-aspartate transport via diffusion (extracellular to periplasm), encoded by S0310 or S0990 or ompN or S2429.
- beta-Alanine [extracellular space] ⇌ beta-Alanine [periplasm]. beta-alanine transport via diffusion (extracellular to periplasm), encoded by S0310 or S0990 or ompN or S2429.
- Biotin [extracellular space] ⇌ Biotin [periplasm]. Biotin transport via diffusion (extracellular to periplasm), encoded by S2429 or ompN or S0310 or S0990.
- butanesulfonate [extracellular space] ⇌ butanesulfonate [periplasm]. butanesulfonate transport via diffusion (extracellular to periplasm), encoded by S0310 or S0990 or ompN or S2429.
- Butyrate (n-C4:0) [extracellular space] ⇌ Butyrate (n-C4:0) [periplasm]. Butyrate transport via diffusion (extracellular to periplasm), encoded by S0310 or S0990 or ompN or S2429.
- Calcium [extracellular space] ⇌ Calcium [periplasm]. calcium (Ca+2) transport via diffusion (extracellular to periplasm) (EC 3.6.3.8), encoded by S0310 or S0990 or ompN or S2429.
- Cadmium [extracellular space] ⇌ Cadmium [periplasm]. cadmium (Cd+2) transport via diffusion (extracellular to periplasm), encoded by S0310 or S0990 or ompN or S2429.
- Cys-Gly [extracellular space] ⇌ Cys-Gly [periplasm]. L-Cysteinylglycine transport via diffusion (extracellular to periplasm), encoded by S0310 or S0990 or ompN or S2429.
- Choline [extracellular space] ⇌ Choline [periplasm]. choline transport via diffusion (extracellular to periplasm), encoded by S0310 or S0990 or ompN or S2429.
- N,N'-diacetylchitobiose [extracellular space] ⇌ N,N'-diacetylchitobiose [periplasm]. chitobiose transport via diffusion (extracellular to periplasm), encoded by S2429 or S0990 or ompN or S0310.
- Citrate [extracellular space] ⇌ Citrate [periplasm]. citrate transport via diffusion (extracellular to periplasm), encoded by S0310 or S0990 or ompN or S2429.
- Chloride [extracellular space] ⇌ Chloride [periplasm]. chloride (Cl-1) transport via diffusion (extracellular to periplasm), encoded by S0310 or S0990 or ompN or S2429.
- CMP [extracellular space] ⇌ CMP [periplasm]. CMP transport via diffusion (extracellular to periplasm), encoded by S0310 or S0990 or ompN or S2429.
- Chloramphenicol [extracellular space] ⇌ Chloramphenicol [periplasm]. Chloramphenicol transport via diffusion (extracellular to periplasm), encoded by ompN or S2429 or S0990 or S0310.
- CO2 [extracellular space] ⇌ CO2 [periplasm]. CO2 transport via diffusion (extracellular to periplasm), encoded by S0310 or S0990 or ompN or S2429.
- Co2+ [extracellular space] ⇌ Co2+ [periplasm]. cobalt (Co+2) transport via diffusion (extracellular to periplasm), encoded by S0310 or S0990 or ompN or S2429.
- D-Carnitine [extracellular space] ⇌ D-Carnitine [periplasm]. D-carnitine transport via diffusion (extracellular to periplasm), encoded by ompN or S2429 or S0990 or S0310.
- L-Carnitine [extracellular space] ⇌ L-Carnitine [periplasm]. L-carnitine transport via diffusion (extracellular to periplasm), encoded by S0310 or S0990 or ompN or S2429.
- Cytosine [extracellular space] ⇌ Cytosine [periplasm]. cytosine transport via diffusion (extracellular to periplasm), encoded by S0310 or S0990 or ompN or S2429.
- Cu2+ [extracellular space] ⇌ Cu2+ [periplasm]. copper (Cu+2) transport via diffusion (extracellular to periplasm), encoded by S2429 or S0310 or S0990 or ompN.
- Cu+ [extracellular space] ⇌ Cu+ [periplasm]. copper (Cu+1) transport via diffusion (extracellular to periplasm), encoded by S0310 or S0990 or ompN or S2429.
- Hydrogen cyanide [extracellular space] ⇌ Hydrogen cyanide [periplasm]. Cyanide transport via diffusion (extracellular to periplasm), encoded by S0310 or S0990 or ompN or S2429.
- Cyanate [extracellular space] ⇌ Cyanate [periplasm]. Cyanate transport via diffusion (extracellular to periplasm), encoded by S0310 or S0990 or ompN or S2429.
- D-Cysteine [extracellular space] ⇌ D-Cysteine [periplasm]. D-cysteine transport via diffusion (extracellular to periplasm), encoded by S0310 or S0990 or ompN or S2429.
- L-Cysteine [extracellular space] ⇌ L-Cysteine [periplasm]. L-cysteine transport via diffusion (extracellular to periplasm), encoded by S0310 or S0990 or ompN or S2429.
- Cytidine [extracellular space] ⇌ Cytidine [periplasm]. cytidine transport via diffusion (extracellular to periplasm), encoded by S0310 or S0990 or ompN or S2429.
- D-Lactate [extracellular space] ⇌ D-Lactate [periplasm]. D-lactate transport via diffusion (extracellular to periplasm), encoded by S0310 or S0990 or ompN or S2429.
- D-Alanine [extracellular space] ⇌ D-Alanine [periplasm]. D-Alanine transport via diffusion (extracellular to periplasm), encoded by S0310 or S0990 or ompN or S2429.
- dAMP [extracellular space] ⇌ dAMP [periplasm]. dAMP transport via diffusion (extracellular to periplasm), encoded by S0310 or S0990 or ompN or S2429.
- 1,5-Diaminopentane [extracellular space] ⇌ 1,5-Diaminopentane [periplasm]. 1,5-Diaminopentane transport via diffusion (extracellular to periplasm), encoded by S0310 or S0990 or ompN or S2429.
- Decanoate (n-C10:0) [extracellular space] ⇌ Decanoate (n-C10:0) [periplasm]. Decanoate transport via diffusion (extracellular to periplasm), encoded by S0310 or S0990 or ompN or S2429.
- dCMP [extracellular space] ⇌ dCMP [periplasm]. dCMP transport via diffusion (extracellular to periplasm), encoded by S0310 or S0990 or ompN or S2429.
- 2-Dehydro-3-deoxy-D-gluconate [extracellular space] ⇌ 2-Dehydro-3-deoxy-D-gluconate [periplasm]. 2-dehydro-3-deoxy-D-gluconate transport via diffusion (extracellular to periplasm), encoded by S0990 or ompN or S2429 or S0310.
- dGMP [extracellular space] ⇌ dGMP [periplasm]. dGMP transport via diffusion (extracellular to periplasm), encoded by S0310 or S0990 or ompN or S2429.
- Deoxyguanosine [extracellular space] ⇌ Deoxyguanosine [periplasm]. deoxyguanosine transport via diffusion (extracellular to periplasm), encoded by S0310 or S0990 or ompN or S2429.
- Dihydroxyacetone [extracellular space] ⇌ Dihydroxyacetone [periplasm]. Dihydroxyacetone transport via diffusion (extracellular to periplasm), encoded by S0310 or S0990 or ompN or S2429.
- dIMP [extracellular space] ⇌ dIMP [periplasm]. dIMP transport via diffusion (extracellular to periplasm), encoded by S0310 or S0990 or ompN or S2429.
- Deoxyinosine [extracellular space] ⇌ Deoxyinosine [periplasm]. deoxyinosine transport via diffusion (extracellular to periplasm), encoded by S0310 or S0990 or ompN or S2429.
- Dimethyl sulfoxide [extracellular space] ⇌ Dimethyl sulfoxide [periplasm]. Dimethyl sulfoxide transport via diffusion (extracellular to periplasm), encoded by S0310 or S0990 or ompN or S2429.
- Dimethyl sulfide [extracellular space] ⇌ Dimethyl sulfide [periplasm]. Dimethyl sulfide transport via diffusion (extracellular to periplasm), encoded by S0310 or S0990 or ompN or S2429.
- Dopamine [extracellular space] ⇌ Dopamine [periplasm]. dopamine transport via diffusion (extracellular to periplasm), encoded by S0310 or S0990 or ompN or S2429.
- doxorubicin [extracellular space] ⇌ doxorubicin [periplasm]. Doxorubicin transport via diffusion (extracellular to periplasm), encoded by ompN or S2429 or S0990 or S0310.
- D-Serine [extracellular space] ⇌ D-Serine [periplasm]. D-serine transport via diffusion (extracellular to periplasm), encoded by S0310 or S0990 or ompN or S2429.
- dTMP [extracellular space] ⇌ dTMP [periplasm]. dTMP transport via diffusion (extracellular to periplasm), encoded by S0310 or S0990 or ompN or S2429.
- dUMP [extracellular space] ⇌ dUMP [periplasm]. dUMP transport via diffusion (extracellular to periplasm), encoded by S0310 or S0990 or ompN or S2429.
- Ethanolamine [extracellular space] ⇌ Ethanolamine [periplasm]. ethanolamine transport via diffusion (extracellular), encoded by S0310 or S0990 or ompN or S2429.
- ethanesulfonate [extracellular space] ⇌ ethanesulfonate [periplasm]. ethanesulfonate transport via diffusion (extracellular to periplasm), encoded by S0310 or S0990 or ompN or S2429.
- Ethanol [extracellular space] ⇌ Ethanol [periplasm]. ethanol transport via diffusion (extracellular to periplasm), encoded by S0310 or S0990 or ompN or S2429.
- D-Fructose 6-phosphate [extracellular space] ⇌ D-Fructose 6-phosphate [periplasm]. fructose 6-phosphate transport via diffusion (extracellular to periplasm), encoded by S0310 or S0990 or ompN or S2429.
- Formaldehyde [extracellular space] ⇌ Formaldehyde [periplasm]. formaldehyde transport via diffusion (extracellular to periplasm), encoded by S0310 or S0990 or ompN or S2429.
- Fe2+ [extracellular space] ⇌ Fe2+ [periplasm]. iron (II) transport via diffusion (extracellular to periplasm), encoded by S0310 or S0990 or ompN or S2429.
- Fe3+ [extracellular space] ⇌ Fe3+ [periplasm]. iron (III) transport via diffusion (extracellular to periplasm), encoded by S0310 or S0990 or ompN or S2429.
- Formate [extracellular space] ⇌ Formate [periplasm]. formate transport via diffusion (extracellular to periplasm), encoded by S0310 or S0990 or ompN or S2429.
- fructoselysine [extracellular space] ⇌ fructoselysine [periplasm]. fructoselysine transporter via diffusion (extracellular), encoded by S0310 or S0990 or ompN or S2429.
- D-Fructuronate [extracellular space] ⇌ D-Fructuronate [periplasm]. D-fructuronate transport via diffusion (extracellular), encoded by S0310 or S0990 or ompN or S2429.
- D-Fructose [extracellular space] ⇌ D-Fructose [periplasm]. D-fructose transport via diffusion (extracellular to periplasm), encoded by S0310 or S0990 or ompN or S2429.
- L-Fucose [extracellular space] ⇌ L-Fucose [periplasm]. L-fucose transport via diffusion (extracellular to periplasm), encoded by S0310 or S0990 or ompN or S2429.
- Fumarate [extracellular space] ⇌ Fumarate [periplasm]. Fumarate transport via diffusion (extracellular to periplasm), encoded by S0310 or S0990 or ompN or S2429.
- fusidic acid [extracellular space] ⇌ fusidic acid [periplasm]. Fusidic acid transport via diffusion (extracellular to periplasm), encoded by ompN or S2429 or S0990 or S0310.
- D-Glucose 1-phosphate [extracellular space] ⇌ D-Glucose 1-phosphate [periplasm]. D-glucose 1-phosphate transport via diffusion, encoded by S0310 or S0990 or ompN or S2429.
- sn-Glycero-3-phosphocholine [extracellular space] ⇌ sn-Glycero-3-phosphocholine [periplasm]. glycero-3-phosphocholine transport via diffusion (extracellular to periplasm), encoded by S0310 or S0990 or ompN or S2429.
- sn-Glycero-3-phosphoethanolamine [extracellular space] ⇌ sn-Glycero-3-phosphoethanolamine [periplasm]. glycero-3-phosphoethanolamine transport via diffusion (extracellular to periplasm), encoded by S0990 or ompN or S2429 or S0310.
- Glycerophosphoglycerol [extracellular space] ⇌ Glycerophosphoglycerol [periplasm]. glycerophoglycerol transport via diffusion (extracellular to periplasm), encoded by S0310 or S0990 or ompN or S2429.
- sn-Glycero-3-phospho-1-inositol [extracellular space] ⇌ sn-Glycero-3-phospho-1-inositol [periplasm]. glycero-3-phospho-1-inositol transport via diffusion (extracellular to periplasm), encoded by S0310 or S0990 or ompN or S2429.
- Glycerophosphoserine [extracellular space] ⇌ Glycerophosphoserine [periplasm]. glycerophosphserine transport via diffusion (extracellular to periplasm), encoded by S0310 or S0990 or ompN or S2429.
- D-Glucose 6-phosphate [extracellular space] ⇌ D-Glucose 6-phosphate [periplasm]. glucose 6-phosphate transport via diffusion (extracellular to periplasm), encoded by S0310 or S0990 or ompN or S2429.
- alpha-D-Galactose 1-phosphate [extracellular space] ⇌ alpha-D-Galactose 1-phosphate [periplasm]. D-galactose 1-phosphate transport via diffusion (extracellular to periplasm), encoded by S0310 or S0990 or ompN or S2429.
- beta D-Galactose [extracellular space] ⇌ beta D-Galactose [periplasm]. beta D-galactose transport via diffusion (extracellular to periplasm), encoded by S0310 or S0990 or ompN or S2429.
- L-Galactonate [extracellular space] ⇌ L-Galactonate [periplasm]. L-galactonate transport via diffusion (extracellular to periplasm), encoded by S2429 or ompN or S0990 or S0310.
- D-Galactonate [extracellular space] ⇌ D-Galactonate [periplasm]. D-galactonate transport via diffusion (extracellular to periplasm), encoded by S0310 or S0990 or ompN or S2429.
- D-Galactarate [extracellular space] ⇌ D-Galactarate [periplasm]. D-galactarte transport via diffusion (extracellular to periplasm), encoded by S0310 or S0990 or ompN or S2429.
- Galactitol [extracellular space] ⇌ Galactitol [periplasm]. Galactitol transport via diffusion (extracellular to periplasm), encoded by S0310 or S0990 or ompN or S2429.
- D-Galacturonate [extracellular space] ⇌ D-Galacturonate [periplasm]. D-galacturonate transport via diffusion (extracellular to periplasm), encoded by S0310 or S0990 or ompN or S2429.
- D-Galactose [extracellular space] ⇌ D-Galactose [periplasm]. D-galactose transport via diffusion (extracellular to periplasm), encoded by S0310 or S0990 or ompN or S2429.
- D-Glucosamine 6-phosphate [extracellular space] ⇌ D-Glucosamine 6-phosphate [periplasm]. D-glucosamine 6-phosphate transport via diffusion (extracellular to periplasm), encoded by S0310 or S0990 or ompN or S2429.
- D-Glucosamine [extracellular space] ⇌ D-Glucosamine [periplasm]. D-glucosamine transport via diffusion (extracellular to periplasm), encoded by S0310 or S0990 or ompN or S2429.
- gamma-butyrobetaine [extracellular space] ⇌ gamma-butyrobetaine [periplasm]. gamma-butyrobetaine transport via diffusion (extracellular to periplasm), encoded by S0310 or S0990 or ompN or S2429.
- GDP [extracellular space] ⇌ GDP [periplasm]. GDP transport via diffusion (extracellular to periplasm), encoded by ompN or S2429 or S0990 or S0310.
- D-Gluconate [extracellular space] ⇌ D-Gluconate [periplasm]. D-gluconate transport via diffusion (extracellular to periplasm), encoded by S0310 or S0990 or ompN or S2429.
- D-Glucarate [extracellular space] ⇌ D-Glucarate [periplasm]. D-glucarate transport via diffusion (extracellular to periplasm), encoded by S0310 or S0990 or ompN or S2429.
- D-Glucuronate 1-phosphate [extracellular space] ⇌ D-Glucuronate 1-phosphate [periplasm]. D-glucuronate 1-phosphate transport via diffusion (extracellular to periplasm), encoded by S0310 or S0990 or ompN or S2429.
- D-Glucuronate [extracellular space] ⇌ D-Glucuronate [periplasm]. D-glucuronat transport via diffusion (extracellular to periplasm), encoded by S0310 or S0990 or ompN or S2429.
- D-Glucose [extracellular space] ⇌ D-Glucose [periplasm]. glucose transport via diffusion (extracellular to periplasm), encoded by S0310 or S0990 or ompN or S2429.
- L-Glutamine [extracellular space] ⇌ L-Glutamine [periplasm]. L-glutamine transport via diffusion (extracellular to periplasm), encoded by S0310 or S0990 or ompN or S2429.
- L-Glutamate [extracellular space] ⇌ L-Glutamate [periplasm]. L-glutamate transport via diffusion (extracellular to periplasm), encoded by S0310 or S0990 or ompN or S2429.
- D-Glyceraldehyde [extracellular space] ⇌ D-Glyceraldehyde [periplasm]. Glyceraldehyde transport via diffusion (extracellular to periplasm), encoded by S0310 or S0990 or ompN or S2429.
- Glycine betaine [extracellular space] ⇌ Glycine betaine [periplasm]. Glycine betaine transport via diffusion (extracellular to periplasm), encoded by S0310 or S0990 or ompN or S2429.